# One carbon pool by folate - Halomonas sp. RT37
KEGG pathway hart00670
Organism: Halomonas sp. RT37
The steps and any description are KEGG's general ones. This genome's genes are matched to them by orthology.
Only part of this genome's gene assignments is listed here.
Class: Metabolism > Metabolism of cofactors and vitamins

Methionine degradation (module M00035, partly present)
1. L-Methionine => S-Adenosyl-L-methionine. Orthophosphate + Diphosphate + S-Adenosyl-L-methionine <=> ATP + L-Methionine + H2O (R00177, EC 2.5.1.6). Catalysed by S-adenosylmethionine synthetase: metK (NFG58_01450).
2. S-Adenosyl-L-methionine => S-Adenosyl-L-homocysteine. Reaction R04858.
3. S-Adenosyl-L-homocysteine => L-Homocysteine. S-Adenosyl-L-homocysteine + H2O <=> Adenosine + L-Homocysteine (R00192, EC 3.13.2.1). Catalysed by adenosylhomocysteinase: ahcY (NFG58_01465).
4. L-Serine + L-Homocysteine => L-Cystathionine. Reaction R01290.

Further reactions
* 5,10-Methylenetetrahydrofolate <=> 5,10-Methenyltetrahydrofolate. 5,10-Methylenetetrahydrofolate + NADP+ <=> 5,10-Methenyltetrahydrofolate + NADPH (R01220, EC 1.5.1.5). Catalysed by methylenetetrahydrofolate dehydrogenase (NADP+) / methenyltetrahydrofolate cyclohydrolase: folD (NFG58_10525).
* 5,10-Methenyltetrahydrofolate <=> 10-Formyltetrahydrofolate. 5,10-Methenyltetrahydrofolate + H2O <=> 10-Formyltetrahydrofolate + H+ (R01655, EC 3.5.4.9). Catalysed by methylenetetrahydrofolate dehydrogenase (NADP+) / methenyltetrahydrofolate cyclohydrolase: folD.
* Choline => Betaine aldehyde. Choline + Acceptor <=> Betaine aldehyde + Reduced acceptor (R01025, EC 1.1.99.1). Catalysed by choline dehydrogenase: betA (NFG58_13385).
* Tetrahydrofolate <=> 5,10-Methylenetetrahydrofolate. [Protein]-S8-aminomethyldihydrolipoyllysine + Tetrahydrofolate <=> Dihydrolipoylprotein + 5,10-Methylenetetrahydrofolate + Ammonia (R04125, EC 2.1.2.10). Catalysed by glycine cleavage system T protein (aminomethyltransferase): gcvT (NFG58_09545).
* Dihydrofolate <=> Tetrahydrofolate. Tetrahydrofolate + NAD+ <=> Dihydrofolate + NADH + H+ (R00936, EC 1.5.1.3). Catalysed by dihydromonapterin reductase / dihydrofolate reductase: folM (NFG58_17675).
* Dihydrofolate <=> Tetrahydrofolate. Tetrahydrofolate + NADP+ <=> Dihydrofolate + NADPH + H+ (R00939, EC 1.5.1.3). Catalysed by dihydromonapterin reductase / dihydrofolate reductase: folM.
* 5,10-Methenyltetrahydrofolate => Folinic acid. Folinic acid <=> 5,10-Methenyltetrahydrofolate + H2O (R02300, EC 2.1.2.10). Catalysed by glycine cleavage system T protein (aminomethyltransferase): gcvT.
* 10-Formyltetrahydrofolate => Tetrahydrofolate. 10-Formyltetrahydrofolate + H2O <=> Formate + Tetrahydrofolate (R00944, EC 3.5.1.10). Catalysed by formyltetrahydrofolate deformylase: purU (NFG58_04065), purU (NFG58_11430).
* 10-Formyltetrahydrofolate <=> Tetrahydrofolate. 10-Formyltetrahydrofolate + 1-(5'-Phosphoribosyl)-5-amino-4-imidazolecarboxamide <=> Tetrahydrofolate + 1-(5'-Phosphoribosyl)-5-formamido-4-imidazolecarboxamide (R04560, EC 2.1.2.3). Catalysed by phosphoribosylaminoimidazolecarboxamide formyltransferase / IMP cyclohydrolase: purH (NFG58_12505).

Other genes on the map
* lpdA (NFG58_14640): dihydrolipoyl dehydrogenase [K00382; EC 1.8.1.4]
